all_models_refined (auz107/DS_Lab): AminoAcids tRNA
Organism: Plasmodium falciparum
4 reactions and 4 genes.

1. Alanine-tRNA_ligase, EC 6.1.1.7
   L_Alanine + ATP + tRNA_Ala → L Alanyl tRNA Ala + AMP + Diphosphate  (cytosol)
   Genes: PF13_0354

2. Cysteine-tRNA_ligase, EC 6.1.1.15, 6.1.1.16
   ATP + L_Cysteine + tRNA_Cys → AMP + L Cysteinyl tRNA Cys + Diphosphate  (cytosol)
   Genes: PF10_0149

3. Histidine-tRNA_ligase, EC 6.1.1.21
   ATP + L_Histidine + tRNA_His → AMP + L Histidyl tRNA His + Diphosphate  (cytosol)
   Genes: PF14_0428

4. Threonine-tRNA_ligase, EC 6.1.1.3
   ATP + L_Threonine + tRNA_Thr → AMP + Diphosphate + L Threonyl tRNA Thr  (cytosol)
   Genes: PF11_0270

Genes: PF13_0354, PF10_0149, PF14_0428, PF11_0270